One subsystem of 1263758.3 (emmamglass/PATHGENN), a genome-scale metabolic model of Mycoplasmoides pneumoniae 51494: 4 reactions and 3 genes.
The model file names no subsystems; reactions are grouped by the subsystem or pathway that their identifiers have in BiGG, VMH, KEGG or MetaCyc, so a group may be only a fragment of its pathway.
The model names genes by KEGG entries, such as mdv:C5Q96_00430. These are probably homologs, not this organism's own genes.

1. 2-keto-4-methylthiobutyrate transamination, EC 2.6.1.5, 2.6.1.57
   4-methylthio 2-oxobutyrate + L-Glutamate ⇌ L-Methionine + 2-Oxoglutarate  (cytosol)
   Genes: mdv:C5Q96_00430

2. Methionine Adenosyltransferase, EC 2.5.1.6
   H2O + ATP + L-Methionine → S-Adenosyl-L-methionine + Phosphate + PPi + H+  (cytosol)
   Genes: mpn:MPN060

3. 5-Methyltetrahydrofolate:L-homocysteine S-methyltransferase, EC 2.1.1.13
   Homocysteine + 5-Methyltetrahydrofolate ⇌ L-Methionine + Tetrahydrofolate  (cytosol)

4. 3-Mercaptolactate:NAD+ oxidoreductase, EC 1.1.1.27
   3-Mercaptolactate + NAD ⇌ Mercaptopyruvate + NADH + H+  (cytosol)
   Genes: mpn:MPN674

Subsystem: Cysteine and methionine metabolism